filtered-Reactions.tbl (DriesClose/Validation-PaRMMoSaHN), a genome-scale metabolic model of an organism or community that the file does not name: subsystems with one or two reactions (part 2 of 3)

1. (S)-Lactate:NAD+ oxidoreductase, EC 1.1.1.27
   NAD + L-Lactate <=> Pyruvate + H+ + NADH  (cytosol)
   Genes: NOEMGP_18285
2. 3-Mercaptolactate:NAD+ oxidoreductase, EC 1.1.1.27
   NAD + 3-Mercaptolactate <=> H+ + NADH + Mercaptopyruvate  (cytosol)
   Genes: NOEMGP_18285
Subsystem: L-histidine degradation V

1. (S)-Lactate:NAD+ oxidoreductase, EC 1.1.1.27
   NAD + L-Lactate <=> Pyruvate + H+ + NADH  (cytosol)
   Genes: NOEMGP_18285
2. 3-Mercaptolactate:NAD+ oxidoreductase, EC 1.1.1.27
   NAD + 3-Mercaptolactate <=> H+ + NADH + Mercaptopyruvate  (cytosol)
   Genes: NOEMGP_18285
Subsystem: pyruvate fermentation to lactate

1. Acetyl-CoA:carbon-dioxide ligase (ADP-forming), EC 6.4.1.2
   ATP + Acetyl-CoA + H2CO3 => H+ + ADP + Phosphate + Malonyl-CoA  (cytosol)
   Genes: (NOEMGP_03770 or NOEMGP_04045 or NOEMGP_11075) and (NOEMGP_14460 or NOEMGP_18325)
Subsystem: fatty acid biosynthesis initiation (type I)

1. Acetyl-CoA:carbon-dioxide ligase (ADP-forming), EC 6.4.1.2
   ATP + Acetyl-CoA + H2CO3 => H+ + ADP + Phosphate + Malonyl-CoA  (cytosol)
   Genes: (NOEMGP_03770 or NOEMGP_04045 or NOEMGP_11075) and (NOEMGP_14460 or NOEMGP_18325)
Subsystem: jadomycin biosynthesis

1. D-glucosamine-6-phosphate aminohydrolase (ketol isomerizing), EC 3.5.99.6, 5.3.1.10
   H2O + D-Glucosamine phosphate => NH3 + D-fructose-6-phosphate  (cytosol)
   Genes: NOEMGP_07645 or NOEMGP_12665
2. D-glucosamine-6-phosphate aminohydrolase (ketol isomerizing), EC 3.5.99.6, 5.3.1.10
   H2O + D-Glucosamine phosphate => NH3 + 6-O-phosphonato-beta-D-fructofuranose  (cytosol)
   Genes: NOEMGP_07645 or NOEMGP_12665
Subsystem: chitin degradation I (archaea)

1. Urea:carbon-dioxide ligase (ADP-forming), EC 6.3.4.6, 3.5.1.45
   ATP + H2CO3 + Urea => H+ + ADP + Phosphate + Allophanate  (cytosol)
   Genes: NOEMGP_09380 and NOEMGP_16385
2. Urea carboxylase, EC 6.3.4.6, 3.5.1.45
   CO2 + H2O + ATP + Urea => 2 H+ + ADP + Phosphate + Allophanate  (cytosol)
   Genes: NOEMGP_09380 and NOEMGP_16385
Subsystem: urea degradation I

1. L-Cysteine hydrogen-sulfide-lyase (deaminating; pyruvate-forming), EC 4.4.1.1, 4.2.1.15
   H2O + L-Cysteine => Pyruvate + H+ + NH3 + H2S  (cytosol)
   Genes: NOEMGP_01710
Subsystem: L-cysteine degradation II

1. nitrite:NAD+ oxidoreductase, EC 1.7.1.1, 1.6.6.1
   H+ + NADH + Nitrate => Nitrite + H2O + NAD  (cytosol)
   Genes: NOEMGP_19180
Subsystem: nitrate reduction II (assimilatory)

1. Succinyl-CoA:acetyl-CoA C-acyltransferase, EC 2.3.1.9, 2.3.1.16
   CoA + 3-Oxoadipyl-CoA => Acetyl-CoA + Succinyl-CoA  (cytosol)
   Genes: NOEMGP_10645 or NOEMGP_14215 or NOEMGP_15040
Subsystem: adipate degradation

1. Succinyl-CoA:acetyl-CoA C-acyltransferase, EC 2.3.1.9, 2.3.1.16
   CoA + 3-Oxoadipyl-CoA => Acetyl-CoA + Succinyl-CoA  (cytosol)
   Genes: NOEMGP_10645 or NOEMGP_14215 or NOEMGP_15040
Subsystem: phenylacetate degradation I (aerobic)

1. Succinyl-CoA:acetyl-CoA C-acyltransferase, EC 2.3.1.9, 2.3.1.16
   CoA + 3-Oxoadipyl-CoA => Acetyl-CoA + Succinyl-CoA  (cytosol)
   Genes: NOEMGP_10645 or NOEMGP_14215 or NOEMGP_15040
Subsystem: benzoyl-CoA degradation I (aerobic)

1. Succinyl-CoA:acetyl-CoA C-acyltransferase, EC 2.3.1.9, 2.3.1.16
   CoA + 3-Oxoadipyl-CoA => Acetyl-CoA + Succinyl-CoA  (cytosol)
   Genes: NOEMGP_10645 or NOEMGP_14215 or NOEMGP_15040
Subsystem: 3-oxoadipate degradation

1. Succinyl-CoA:acetyl-CoA C-acyltransferase, EC 2.3.1.9, 2.3.1.16
   CoA + 3-Oxoadipyl-CoA => Acetyl-CoA + Succinyl-CoA  (cytosol)
   Genes: NOEMGP_10645 or NOEMGP_14215 or NOEMGP_15040
Subsystem: 4-methylcatechol degradation (ortho cleavage)

1. Succinyl-CoA:acetyl-CoA C-acyltransferase, EC 2.3.1.9, 2.3.1.16
   CoA + 3-Oxoadipyl-CoA => Acetyl-CoA + Succinyl-CoA  (cytosol)
   Genes: NOEMGP_10645 or NOEMGP_14215 or NOEMGP_15040
Subsystem: adipate biosynthesis

1. sn-Glycerol-3-phosphate:NAD+ 2-oxidoreductase, EC 1.1.1.8
   H+ + NADH + Glycerone-phosphate => NAD + Glycerol-3-phosphate  (cytosol)
   Genes: NOEMGP_02185
2. sn-Glycerol-3-phosphate:NADP+ 2-oxidoreductase, EC 1.1.1.94
   H+ + NADPH + Glycerone-phosphate => NADP + Glycerol-3-phosphate  (cytosol)
   Genes: NOEMGP_02185
Subsystem: CDP-diacylglycerol biosynthesis II

1. sn-Glycerol-3-phosphate:NAD+ 2-oxidoreductase, EC 1.1.1.8
   H+ + NADH + Glycerone-phosphate => NAD + Glycerol-3-phosphate  (cytosol)
   Genes: NOEMGP_02185
2. sn-Glycerol-3-phosphate:NADP+ 2-oxidoreductase, EC 1.1.1.94
   H+ + NADPH + Glycerone-phosphate => NADP + Glycerol-3-phosphate  (cytosol)
   Genes: NOEMGP_02185
Subsystem: CDP-diacylglycerol biosynthesis I

1. sn-Glycerol-3-phosphate:NAD+ 2-oxidoreductase, EC 1.1.1.8
   H+ + NADH + Glycerone-phosphate => NAD + Glycerol-3-phosphate  (cytosol)
   Genes: NOEMGP_02185
2. sn-Glycerol-3-phosphate:NADP+ 2-oxidoreductase, EC 1.1.1.94
   H+ + NADPH + Glycerone-phosphate => NADP + Glycerol-3-phosphate  (cytosol)
   Genes: NOEMGP_02185
Subsystem: CDP-diacylglycerol biosynthesis III

1. sn-Glycerol-3-phosphate:NAD+ 2-oxidoreductase, EC 1.1.1.8
   H+ + NADH + Glycerone-phosphate => NAD + Glycerol-3-phosphate  (cytosol)
   Genes: NOEMGP_02185
Subsystem: glycerol-3-phosphate shuttle

1. sn-Glycerol-3-phosphate:NAD+ 2-oxidoreductase, EC 1.1.1.8
   H+ + NADH + Glycerone-phosphate => NAD + Glycerol-3-phosphate  (cytosol)
   Genes: NOEMGP_02185
Subsystem: phosphatidate biosynthesis (yeast)

1. ATP:glycerol 3-phosphotransferase, EC 2.7.1.30
   ATP + Glycerol => H+ + ADP + Glycerol-3-phosphate  (cytosol)
   Genes: NOEMGP_10460
Subsystem: glycerol degradation I

1. L-Alanine:3-oxopropanoate aminotransferase, EC 2.6.1.18
   L-Alanine + 3-Oxopropanoate <=> Pyruvate + beta-Alanine  (cytosol)
   Genes: NOEMGP_12190
2. L-Alanine:3-oxopropanoate aminotransferase, EC 2.6.1.18
   L-Alanine + 3-Oxo-2-methylpropanoate <=> Pyruvate + L-3-Amino-isobutyrate  (cytosol)
   Genes: NOEMGP_12190
Subsystem: beta-alanine degradation II

1. beta-alanine:2-oxoglutarate aminotransferase, EC 2.6.1.120
   2-Oxoglutarate + beta-Alanine <=> L-Glutamate + 3-Oxopropanoate  (cytosol)
   Genes: NOEMGP_12190
Subsystem: beta-alanine degradation I

1. beta-alanine:2-oxoglutarate aminotransferase, EC 2.6.1.120
   2-Oxoglutarate + beta-Alanine <=> L-Glutamate + 3-Oxopropanoate  (cytosol)
   Genes: NOEMGP_12190
Subsystem: PWY-8120

1. CTP:alpha-D-glucose-1-phosphate cytidylyltransferase, EC 2.7.7.33
   CTP + Glucose-1-phosphate <=> PPi + CDP-glucose  (cytosol)
   Genes: NOEMGP_16890
2. CDPglucose 4,6-hydro-lyase, EC 4.2.1.45
   CDP-glucose => H2O + CDP-4-dehydro-6-deoxy-D-glucose  (cytosol)
   Genes: NOEMGP_16895
Subsystem: CDP-4-dehydro-3,6-dideoxy-D-glucose biosynthesis

1. UMP:diphosphate phospho-alpha-D-ribosyltransferase, EC 2.4.2.9
   PRPP + Uracil => H+ + PPi + UMP  (cytosol)
   Genes: NOEMGP_01490
Subsystem: pyrimidine nucleobases salvage I

1. chorismate pyruvate-lyase (amino-accepting; anthranilate-forming), EC 4.1.3.27
   NH3 + Chorismate => Pyruvate + H+ + H2O + Anthranilate  (cytosol)
   Genes: NOEMGP_16625 and NOEMGP_16630
2. Chorismate pyruvate-lyase (amino-accepting), EC 4.1.3.27
   L-Glutamine + Chorismate => Pyruvate + H+ + L-Glutamate + Anthranilate  (cytosol)
   Genes: NOEMGP_16625 and NOEMGP_16630
Subsystem: acridone alkaloid biosynthesis

1. chorismate pyruvate-lyase (amino-accepting; anthranilate-forming), EC 4.1.3.27
   NH3 + Chorismate => Pyruvate + H+ + H2O + Anthranilate  (cytosol)
   Genes: NOEMGP_16625 and NOEMGP_16630
2. Chorismate pyruvate-lyase (amino-accepting), EC 4.1.3.27
   L-Glutamine + Chorismate => Pyruvate + H+ + L-Glutamate + Anthranilate  (cytosol)
   Genes: NOEMGP_16625 and NOEMGP_16630
Subsystem: 4-hydroxy-2(1H)-quinolone biosynthesis

1. ATP:glycerone phosphotransferase, EC 2.7.1.29
   ATP + Glycerone => H+ + ADP + Glycerone-phosphate  (cytosol)
   Genes: NOEMGP_14725 or NOEMGP_15750
Subsystem: glycerol degradation II

1. Phosphoenolpyruvate:glycerone phosphotransferase, EC 2.7.1.121
   Phosphoenolpyruvate + Glycerone => Pyruvate + Glycerone-phosphate  (cytosol)
   Genes: NOEMGP_08125
Subsystem: glycerol degradation V

1. 2-deoxy-D-ribose-5-phosphate acetaldehyde-lyase (D-glyceraldehyde-3-phosphate-forming), EC 4.1.2.4
   deoxyribose-5-phosphate <=> Acetaldehyde + Glyceraldehyde3-phosphate  (cytosol)
   Genes: NOEMGP_01000 or NOEMGP_05595
Subsystem: 2-deoxy-D-ribose degradation I

1. D-tagatose 1,6-bisphosphate D-glyceraldehyde-3-phosphate-lyase (glycerone-phosphate-forming), EC 4.1.2.40
   D-Tagatose 1,6-biphosphate <=> Glycerone-phosphate + Glyceraldehyde3-phosphate  (cytosol)
   Genes: NOEMGP_14735
Subsystem: galactitol degradation

1. D-tagatose 1,6-bisphosphate D-glyceraldehyde-3-phosphate-lyase (glycerone-phosphate-forming), EC 4.1.2.40
   D-Tagatose 1,6-biphosphate <=> Glycerone-phosphate + Glyceraldehyde3-phosphate  (cytosol)
   Genes: NOEMGP_14735
Subsystem: lactose and galactose degradation I

1. D-tagatose 1,6-bisphosphate D-glyceraldehyde-3-phosphate-lyase (glycerone-phosphate-forming), EC 4.1.2.40
   D-Tagatose 1,6-biphosphate <=> Glycerone-phosphate + Glyceraldehyde3-phosphate  (cytosol)
   Genes: NOEMGP_14735
Subsystem: D-tagatose degradation

1. Uridine ribohydrolase, EC 3.2.2.3
   H2O + Uridine <=> Uracil + D-Ribose  (cytosol)
   Genes: NOEMGP_18195
2. Uridine ribohydrolase, EC 3.2.2.3
   H2O + Uridine <=> Uracil + beta-D-Ribofuranose  (cytosol)
   Genes: NOEMGP_18195
Subsystem: pyrimidine ribonucleosides salvage II

1. Uridine ribohydrolase, EC 3.2.2.3
   H2O + Uridine <=> Uracil + D-Ribose  (cytosol)
   Genes: NOEMGP_18195
2. Uridine ribohydrolase, EC 3.2.2.3
   H2O + Uridine <=> Uracil + beta-D-Ribofuranose  (cytosol)
   Genes: NOEMGP_18195
Subsystem: pyrimidine ribonucleosides salvage III

1. L-Citrulline:L-aspartate ligase (AMP-forming), EC 6.3.4.5
   ATP + L-Aspartate + Citrulline => 2 H+ + AMP + PPi + L-Argininosuccinate  (cytosol)
   Genes: NOEMGP_01100
2. 2-(Nomega-L-arginino)succinate arginine-lyase (fumarate-forming), EC 4.3.2.1
   L-Argininosuccinate <=> L-Arginine + Fumarate  (cytosol)
   Genes: NOEMGP_01105
Subsystem: nitric oxide biosynthesis II (mammals)

1. L-Citrulline:L-aspartate ligase (AMP-forming), EC 6.3.4.5
   ATP + L-Aspartate + Citrulline => 2 H+ + AMP + PPi + L-Argininosuccinate  (cytosol)
   Genes: NOEMGP_01100
2. 2-(Nomega-L-arginino)succinate arginine-lyase (fumarate-forming), EC 4.3.2.1
   L-Argininosuccinate <=> L-Arginine + Fumarate  (cytosol)
   Genes: NOEMGP_01105
Subsystem: canavanine biosynthesis

1. putrescine:2-oxoglutarate aminotransferase, EC 2.6.1.82
   2-Oxoglutarate + Putrescine => L-Glutamate + 4-Aminobutanal  (cytosol)
   Genes: NOEMGP_12190
2. rxn05118, EC 2.6.1.82
   4-Aminobutanal <=> H2O + 1-Pyrroline  (cytosol)
   Genes: NOEMGP_12190
Subsystem: putrescine degradation I

1. putrescine:2-oxoglutarate aminotransferase, EC 2.6.1.82
   2-Oxoglutarate + Putrescine => L-Glutamate + 4-Aminobutanal  (cytosol)
   Genes: NOEMGP_12190
2. rxn05118, EC 2.6.1.82
   4-Aminobutanal <=> H2O + 1-Pyrroline  (cytosol)
   Genes: NOEMGP_12190
Subsystem: L-lysine degradation I

1. Butanoyl-CoA:acetate CoA-transferase, EC 2.8.3.1, 2.8.3.8
   Acetate + Butyryl-CoA <=> Acetyl-CoA + Butyrate  (cytosol)
   Genes: NOEMGP_10680
Subsystem: AC-BUT-COATRANS

1. 2-dehydropantoate formaldehyde-lyase (3-methyl-2-oxobutanoate-forming), EC 2.1.2.11
   3-Methyl-2-oxobutanoate + Formaldehyde => 2-Dehydropantoate  (cytosol)
   Genes: NOEMGP_09015
2. 5,10-Methylenetetrahydrofolate:3-methyl-2-oxobutanoate hydroxymethyltransferase, EC 2.1.2.11
   H2O + 3-Methyl-2-oxobutanoate + 5-10-Methylenetetrahydrofolate <=> Tetrahydrofolate + 2-Dehydropantoate  (cytosol)
   Genes: NOEMGP_09015
Subsystem: phosphopantothenate biosynthesis I

1. 2-dehydropantoate formaldehyde-lyase (3-methyl-2-oxobutanoate-forming), EC 2.1.2.11
   3-Methyl-2-oxobutanoate + Formaldehyde => 2-Dehydropantoate  (cytosol)
   Genes: NOEMGP_09015
2. 5,10-Methylenetetrahydrofolate:3-methyl-2-oxobutanoate hydroxymethyltransferase, EC 2.1.2.11
   H2O + 3-Methyl-2-oxobutanoate + 5-10-Methylenetetrahydrofolate <=> Tetrahydrofolate + 2-Dehydropantoate  (cytosol)
   Genes: NOEMGP_09015
Subsystem: phosphopantothenate biosynthesis III (archaebacteria)

1. 5,10-methylenetetrahydrofolate:NADP+ oxidoreductase, EC 1.5.1.5
   NADP + 5-10-Methylenetetrahydrofolate <=> NADPH + 5-10-Methenyltetrahydrofolate  (cytosol)
   Genes: NOEMGP_10090
2. 5,10-Methenyltetrahydrofolate 5-hydrolase(decyclizing), EC 3.5.4.9
   H2O + 5-10-Methenyltetrahydrofolate <=> H+ + 10-Formyltetrahydrofolate  (cytosol)
   Genes: NOEMGP_10090
Subsystem: formaldehyde oxidation VII (THF pathway)

1. Nicotinamide amidohydrolase, EC 3.5.1.19
   H2O + Nicotinamide => NH3 + Niacin  (cytosol)
   Genes: NOEMGP_02930
Subsystem: aldoxime degradation

1. 2,3-Dimethylmalate pyruvate-lyase, EC 4.1.3.32
   2,3-Dimethylmalate <=> Pyruvate + Propionate  (cytosol)
   Genes: NOEMGP_13100
2. (2R,3S)-2,3-dimethylmalate hydro-lyase (dimethylmaleate-forming), EC 4.2.1.85
   2,3-Dimethylmalate <=> H2O + Dimethylmaleic acid  (cytosol)
   Genes: (NOEMGP_05675 or NOEMGP_08650) and NOEMGP_05680
Subsystem: nicotinate degradation III

1. Carbamoyl-phosphate:L-ornithine carbamoyltransferase, EC 2.1.3.3
   Carbamoylphosphate + Ornithine => H+ + Phosphate + Citrulline  (cytosol)
   Genes: NOEMGP_01130
Subsystem: L-citrulline degradation

1. Carbamoyl-phosphate:L-ornithine carbamoyltransferase, EC 2.1.3.3
   Carbamoylphosphate + Ornithine => H+ + Phosphate + Citrulline  (cytosol)
   Genes: NOEMGP_01130
Subsystem: L-ornithine degradation II (Stickland reaction)

1. Carbamoyl-phosphate:L-ornithine carbamoyltransferase, EC 2.1.3.3
   Carbamoylphosphate + Ornithine => H+ + Phosphate + Citrulline  (cytosol)
   Genes: NOEMGP_01130
Subsystem: ARGDEGRAD-PWY2

1. UDP-L-arabinose 4-epimerase, EC 5.1.3.5
   UDP-L-arabinose <=> UDP-xylose  (cytosol)
   Genes: NOEMGP_01170
Subsystem: UDP-beta-L-arabinose biosynthesis I (from UDP-alpha-D-xylose)

1. ATP:(R)-glycerate 3-phosphotransferase, EC 2.7.1.31
   ATP + Glycerate => H+ + ADP + 3-Phosphoglycerate  (cytosol)
   Genes: NOEMGP_14315
2. ATP:(R)-glycerate 2-phosphotransferase, EC 2.7.1.31
   ATP + Glycerate => H+ + ADP + 2-Phospho-D-glycerate  (cytosol)
   Genes: NOEMGP_14315
Subsystem: photorespiration

1. Succinyl-CoA:oxalate CoA-transferase, EC 2.8.3.2
   H+ + Oxalate + Succinyl-CoA <=> Succinate + Oxalyl-CoA  (cytosol)
   Genes: NOEMGP_11080
2. formyl-CoA:oxalate CoA-transferase, EC 2.8.3.16
   Oxalate + Formyl-CoA <=> Formate + Oxalyl-CoA  (cytosol)
   Genes: NOEMGP_11080
Subsystem: oxalate degradation II

1. Succinyl-CoA:oxalate CoA-transferase, EC 2.8.3.2
   H+ + Oxalate + Succinyl-CoA <=> Succinate + Oxalyl-CoA  (cytosol)
   Genes: NOEMGP_11080
Subsystem: oxalate degradation III

1. ATP:5-dehydro-2-deoxy-D-gluconate 6-phosphotransferase, EC 2.7.1.92
   ATP + 5-Dehydro-2-deoxy-D-gluconate => H+ + ADP + DKHP  (cytosol)
   Genes: NOEMGP_07950 or NOEMGP_12520
2. 2-Deoxy-5-keto-D-gluconic acid 6-phosphate Dihydroxyacetone phosphate-lyase, EC 4.1.2.29
   DKHP <=> Glycerone-phosphate + 3-Oxopropanoate  (cytosol)
   Genes: NOEMGP_08645
Subsystem: myo-inositol degradation I

1. ATP:D-xylulose 5-phosphotransferase, EC 2.7.1.17
   ATP + D-Lyxulose => H+ + ADP + D-Xylulose5-phosphate  (cytosol)
   Genes: NOEMGP_06375 or NOEMGP_14285 or NOEMGP_14805 or NOEMGP_19110 or NOEMGP_22345
Subsystem: D-arabitol degradation

1. ATP:D-xylulose 5-phosphotransferase, EC 2.7.1.17
   ATP + D-Lyxulose => H+ + ADP + D-Xylulose5-phosphate  (cytosol)
   Genes: NOEMGP_06375 or NOEMGP_14285 or NOEMGP_14805 or NOEMGP_19110 or NOEMGP_22345
Subsystem: xylitol degradation

1. ATP:D-xylulose 5-phosphotransferase, EC 2.7.1.17
   ATP + D-Lyxulose => H+ + ADP + D-Xylulose5-phosphate  (cytosol)
   Genes: NOEMGP_06375 or NOEMGP_14285 or NOEMGP_14805 or NOEMGP_19110 or NOEMGP_22345
Subsystem: D-xylose degradation I

1. 10-Formyltetrahydrofolate:L-glutamate ligase (ADP-forming), EC 6.3.2.12
   ATP + L-Glutamate + 10-Formyltetrahydrofolate => H+ + ADP + Phosphate + 10-Formyl-THF-L-glutamate  (cytosol)
   Genes: NOEMGP_04745 or NOEMGP_20200
2. 7,8-dihydropteroate:L-glutamate ligase (ADP-forming), EC 6.3.2.12
   ATP + L-Glutamate + Dihydropteroate => H+ + ADP + Phosphate + Dihydrofolate  (cytosol)
   Genes: NOEMGP_04745 or NOEMGP_20200
Subsystem: tetrahydrofolate biosynthesis II

1. 5,10-Methenyltetrahydrofolate 5-hydrolase(decyclizing), EC 3.5.4.9
   H2O + 5-10-Methenyltetrahydrofolate <=> H+ + 10-Formyltetrahydrofolate  (cytosol)
   Genes: NOEMGP_10090
2. 10-Formyltetrahydrofolate:5'-phosphoribosylglycinamide formyltransferase, EC 2.1.2.2
   10-Formyltetrahydrofolate + GAR <=> H+ + Tetrahydrofolate + N-Formyl-GAR  (cytosol)
   Genes: NOEMGP_05955
Subsystem: tetrahydrofolate salvage from 5,10-methenyltetrahydrofolate

1. chorismate:L-glutamine aminotransferase, EC 2.6.1.85, 6.3.5.8
   L-Glutamine + Chorismate <=> L-Glutamate + ADC  (cytosol)
   Genes: NOEMGP_16625 and NOEMGP_16630
Subsystem: 4-aminobenzoate biosynthesis

1. chorismate:L-glutamine aminotransferase, EC 2.6.1.85, 6.3.5.8
   L-Glutamine + Chorismate <=> L-Glutamate + ADC  (cytosol)
   Genes: NOEMGP_16625 and NOEMGP_16630
Subsystem: chloramphenicol biosynthesis

1. Prephenate:NAD+ oxidoreductase(decarboxylating), EC 1.3.1.12
   NAD + Prephenate => CO2 + NADH + p-hydroxyphenylpyruvate  (cytosol)
   Genes: NOEMGP_00020 or NOEMGP_22630
Subsystem: 3-dimethylallyl-4-hydroxybenzoate biosynthesis

1. L-arogenate:2-oxoglutarate aminotransferase, EC 2.6.1.78
   Oxaloacetate + Pretyrosine <=> L-Aspartate + Prephenate  (cytosol)
   Genes: NOEMGP_12130 or NOEMGP_18415 or NOEMGP_22015
2. L-arogenate:2-oxoglutarate aminotransferase, EC 2.6.1.79
   2-Oxoglutarate + Pretyrosine <=> L-Glutamate + Prephenate  (cytosol)
   Genes: NOEMGP_12130 or NOEMGP_22015
Subsystem: L-tyrosine biosynthesis II

1. L-arogenate:2-oxoglutarate aminotransferase, EC 2.6.1.78
   Oxaloacetate + Pretyrosine <=> L-Aspartate + Prephenate  (cytosol)
   Genes: NOEMGP_12130 or NOEMGP_18415 or NOEMGP_22015
2. L-arogenate:2-oxoglutarate aminotransferase, EC 2.6.1.79
   2-Oxoglutarate + Pretyrosine <=> L-Glutamate + Prephenate  (cytosol)
   Genes: NOEMGP_12130 or NOEMGP_22015
Subsystem: L-phenylalanine biosynthesis II

1. L-arogenate:2-oxoglutarate aminotransferase, EC 2.6.1.78
   Oxaloacetate + Pretyrosine <=> L-Aspartate + Prephenate  (cytosol)
   Genes: NOEMGP_12130 or NOEMGP_18415 or NOEMGP_22015
2. L-arogenate:2-oxoglutarate aminotransferase, EC 2.6.1.79
   2-Oxoglutarate + Pretyrosine <=> L-Glutamate + Prephenate  (cytosol)
   Genes: NOEMGP_12130 or NOEMGP_22015
Subsystem: L-tyrosine biosynthesis III

1. ATP:D-Gluconate 6-phosphotransferase, EC 2.7.1.12
   ATP + GLCN => H+ + ADP + 6-Phospho-D-gluconate  (cytosol)
   Genes: NOEMGP_14285 or NOEMGP_19110 or NOEMGP_22345
Subsystem: D-gluconate degradation

1. ATP:D-Gluconate 6-phosphotransferase, EC 2.7.1.12
   ATP + GLCN => H+ + ADP + 6-Phospho-D-gluconate  (cytosol)
   Genes: NOEMGP_14285 or NOEMGP_19110 or NOEMGP_22345
Subsystem: L-idonate degradation

1. ATP:D-Gluconate 6-phosphotransferase, EC 2.7.1.12
   ATP + GLCN => H+ + ADP + 6-Phospho-D-gluconate  (cytosol)
   Genes: NOEMGP_14285 or NOEMGP_19110 or NOEMGP_22345
Subsystem: sorbitol biosynthesis II

1. hypoxanthine:NAD+ oxidoreductase, EC 1.17.1.4, 1.1.1.204
   H2O + NAD + HYXN <=> H+ + NADH + XAN  (cytosol)
   Genes: (NOEMGP_00290 or NOEMGP_00745) and NOEMGP_00735
2. xanthine:NAD+ oxidoreductase, EC 1.17.1.4, 1.1.1.204
   H2O + NAD + XAN <=> H+ + NADH + Urate  (cytosol)
   Genes: NOEMGP_00290 or NOEMGP_00745
Subsystem: caffeine degradation III (bacteria, via demethylation)

1. hypoxanthine:NAD+ oxidoreductase, EC 1.17.1.4, 1.1.1.204
   H2O + NAD + HYXN <=> H+ + NADH + XAN  (cytosol)
   Genes: (NOEMGP_00290 or NOEMGP_00745) and NOEMGP_00735
2. xanthine:NAD+ oxidoreductase, EC 1.17.1.4, 1.1.1.204
   H2O + NAD + XAN <=> H+ + NADH + Urate  (cytosol)
   Genes: NOEMGP_00290 or NOEMGP_00745
Subsystem: theophylline degradation

1. Succinyl-CoA:L-homoserine O-succinyltransferase, EC 2.3.1.46
   Succinyl-CoA + L-Homoserine => CoA + O-Succinyl-L-homoserine  (cytosol)
   Genes: NOEMGP_08045
Subsystem: L-methionine biosynthesis I

1. D-Mannose 6-phosphate 1,6-phosphomutase, EC 5.4.2.8, 2.7.5.7
   D-mannose-6-phosphate <=> D-Mannose1-phosphate  (cytosol)
   Genes: NOEMGP_11010
Subsystem: beta-(1,4)-mannan degradation

1. D-Mannose 6-phosphate 1,6-phosphomutase, EC 5.4.2.8, 2.7.5.7
   D-mannose-6-phosphate <=> D-Mannose1-phosphate  (cytosol)
   Genes: NOEMGP_11010
Subsystem: beta-1,4-D-mannosyl-N-acetyl-D-glucosamine degradation

1. Propanoyl-CoA:carbon-dioxide ligase (ADP-forming), EC 6.4.1.3
   ATP + H2CO3 + Propionyl-CoA => H+ + ADP + Phosphate + D-methylmalonyl-CoA  (cytosol)
   Genes: NOEMGP_03770 or NOEMGP_04045 or NOEMGP_11075
2. butanoyl-CoA:carbon-dioxide ligase (ADP-forming), EC 6.4.1.3
   4 H+ + ATP + H2CO3 + Butyryl-CoA => ADP + Phosphate + Ethylmalonyl-CoA  (cytosol)
   Genes: NOEMGP_03770 or NOEMGP_04045 or NOEMGP_11075
Subsystem: propanoyl CoA degradation I

1. Uridine:phosphate alpha-D-ribosyltransferase, EC 2.4.2.2, 2.4.2.3
   Phosphate + Uridine <=> Uracil + Ribose 1-phosphate  (cytosol)
   Genes: NOEMGP_05580
2. 5-fluorouridine:phosphate alpha-D-ribosyltransferase, EC 2.4.2.2, 2.4.2.3
   Ribose 1-phosphate + 5-FU <=> Phosphate + 5-Fluorouridine  (cytosol)
   Genes: NOEMGP_05580
Subsystem: pyrimidine ribonucleosides degradation

1. CTP:choline-phosphate cytidylyltransferase, EC 2.7.7.15
   CTP + Phosphocholine <=> PPi + CDPcholine  (cytosol)
   Genes: NOEMGP_08630
2. CTP:choline-phosphate cytidylyltransferase, EC 2.7.7.15
   CTP + 2-Trimethylaminoethylphosphonate <=> PPi + CMP-2-trimethylaminoethylphosphonate  (cytosol)
   Genes: NOEMGP_08630
Subsystem: plasmalogen biosynthesis I (aerobic)

1. CTP:choline-phosphate cytidylyltransferase, EC 2.7.7.15
   CTP + Phosphocholine <=> PPi + CDPcholine  (cytosol)
   Genes: NOEMGP_08630
2. CTP:choline-phosphate cytidylyltransferase, EC 2.7.7.15
   CTP + 2-Trimethylaminoethylphosphonate <=> PPi + CMP-2-trimethylaminoethylphosphonate  (cytosol)
   Genes: NOEMGP_08630
Subsystem: choline biosynthesis III

1. CTP:choline-phosphate cytidylyltransferase, EC 2.7.7.15
   CTP + Phosphocholine <=> PPi + CDPcholine  (cytosol)
   Genes: NOEMGP_08630
2. CTP:choline-phosphate cytidylyltransferase, EC 2.7.7.15
   CTP + 2-Trimethylaminoethylphosphonate <=> PPi + CMP-2-trimethylaminoethylphosphonate  (cytosol)
   Genes: NOEMGP_08630
Subsystem: phosphatidylcholine biosynthesis I

1. CTP:choline-phosphate cytidylyltransferase, EC 2.7.7.15
   CTP + Phosphocholine <=> PPi + CDPcholine  (cytosol)
   Genes: NOEMGP_08630
2. CTP:choline-phosphate cytidylyltransferase, EC 2.7.7.15
   CTP + 2-Trimethylaminoethylphosphonate <=> PPi + CMP-2-trimethylaminoethylphosphonate  (cytosol)
   Genes: NOEMGP_08630
Subsystem: phosphatidylcholine biosynthesis II

1. CTP:choline-phosphate cytidylyltransferase, EC 2.7.7.15
   CTP + Phosphocholine <=> PPi + CDPcholine  (cytosol)
   Genes: NOEMGP_08630
2. CTP:choline-phosphate cytidylyltransferase, EC 2.7.7.15
   CTP + 2-Trimethylaminoethylphosphonate <=> PPi + CMP-2-trimethylaminoethylphosphonate  (cytosol)
   Genes: NOEMGP_08630
Subsystem: type IV lipoteichoic acid biosynthesis (S. pneumoniae)

1. CTP:choline-phosphate cytidylyltransferase, EC 2.7.7.15
   CTP + Phosphocholine <=> PPi + CDPcholine  (cytosol)
   Genes: NOEMGP_08630
2. CTP:choline-phosphate cytidylyltransferase, EC 2.7.7.15
   CTP + 2-Trimethylaminoethylphosphonate <=> PPi + CMP-2-trimethylaminoethylphosphonate  (cytosol)
   Genes: NOEMGP_08630
Subsystem: cell-surface glycoconjugate-linked phosphocholine biosynthesis

1. 6-Phospho-D-gluconate hydro-lyase(2-dehydro-3-deoxy-6-phospho-D-gluconate-forming), EC 4.2.1.12
   6-Phospho-D-gluconate => H2O + 2-Keto-3-deoxy-6-phosphogluconate  (cytosol)
   Genes: NOEMGP_08400 or NOEMGP_12845
2. 6-Phospho-D-gluconate hydro-lyase(2-dehydro-3-deoxy-6-phospho-D-gluconate-forming), EC 4.2.1.12
   6-Phospho-D-gluconate => H2O + 2-Dehydro-3-deoxy-D-galactonate 6-phosphate  (cytosol)
   Genes: NOEMGP_08400 or NOEMGP_12845
Subsystem: Entner-Doudoroff shunt

1. trans,trans-Farnesyl-diphosphate:isopentenyl-diphosphate farnesyltranstransferase, EC 2.5.1.29
   Isopentenyldiphosphate + Farnesyldiphosphate => H+ + PPi + Geranylgeranyl diphosphate  (cytosol)
   Genes: NOEMGP_07475
Subsystem: geranylgeranyl diphosphate biosynthesis

1. trans,trans-Farnesyl-diphosphate:isopentenyl-diphosphate farnesyltranstransferase, EC 2.5.1.29
   Isopentenyldiphosphate + Farnesyldiphosphate => H+ + PPi + Geranylgeranyl diphosphate  (cytosol)
   Genes: NOEMGP_07475
Subsystem: fusicoccin A biosynthesis

1. trans,trans-Farnesyl-diphosphate:isopentenyl-diphosphate farnesyltranstransferase, EC 2.5.1.29
   Isopentenyldiphosphate + Farnesyldiphosphate => H+ + PPi + Geranylgeranyl diphosphate  (cytosol)
   Genes: NOEMGP_07475
Subsystem: plaunotol biosynthesis

1. trans,trans-Farnesyl-diphosphate:isopentenyl-diphosphate farnesyltranstransferase, EC 2.5.1.29
   Isopentenyldiphosphate + Farnesyldiphosphate => H+ + PPi + Geranylgeranyl diphosphate  (cytosol)
   Genes: NOEMGP_07475
Subsystem: paspaline biosynthesis

1. trans,trans-Farnesyl-diphosphate:isopentenyl-diphosphate farnesyltranstransferase, EC 2.5.1.29
   Isopentenyldiphosphate + Farnesyldiphosphate => H+ + PPi + Geranylgeranyl diphosphate  (cytosol)
   Genes: NOEMGP_07475
Subsystem: brassicicene C biosynthesis

1. trans,trans-Farnesyl-diphosphate:isopentenyl-diphosphate farnesyltranstransferase, EC 2.5.1.29
   Isopentenyldiphosphate + Farnesyldiphosphate => H+ + PPi + Geranylgeranyl diphosphate  (cytosol)
   Genes: NOEMGP_07475
Subsystem: ophiobolin F biosynthesis

1. trans,trans-Farnesyl-diphosphate:isopentenyl-diphosphate farnesyltranstransferase, EC 2.5.1.29
   Isopentenyldiphosphate + Farnesyldiphosphate => H+ + PPi + Geranylgeranyl diphosphate  (cytosol)
   Genes: NOEMGP_07475
Subsystem: methyl phomopsenoate biosynthesis

1. trans,trans-Farnesyl-diphosphate:isopentenyl-diphosphate farnesyltranstransferase, EC 2.5.1.29
   Isopentenyldiphosphate + Farnesyldiphosphate => H+ + PPi + Geranylgeranyl diphosphate  (cytosol)
   Genes: NOEMGP_07475
Subsystem: stellatic acid biosynthesis

1. ATP:D-fructose-1-phosphate 6-phosphotransferase, EC 2.7.1.56
   ATP + D-fructose-1-phosphate => H+ + ADP + D-fructose-1,6-bisphosphate  (cytosol)
   Genes: NOEMGP_07300
2. ATP:D-tagatose-6-phosphate 1-phosphotransferase, EC 2.7.1.11
   ATP + D-Tagatose 6-phosphate => H+ + ADP + D-Tagatose 1,6-biphosphate  (cytosol)
   Genes: NOEMGP_07300 or NOEMGP_12630 or NOEMGP_18635
Subsystem: fructose degradation

1. succinyl-CoA:3-hydroxy-3-methylglutarate CoA-transferase, EC 2.8.3.13
   Succinyl-CoA + Meglutol <=> Succinate + HMG-CoA  (cytosol)
   Genes: NOEMGP_11080
Subsystem: L-lysine degradation IV

1. (S)-3-Hydroxy-3-methylglutaryl-CoA hydro-lyase (trans-3-methylglutaconyl-CoA-forming), EC 4.2.1.18
   HMG-CoA <=> H2O + 3-Methylglutaconyl-CoA  (cytosol)
   Genes: NOEMGP_10640 or NOEMGP_10675 or NOEMGP_14210 or NOEMGP_15035
Subsystem: ferrichrome A biosynthesis

1. N-Acetyl-D-glucosamine 6-phosphate 2-epimerase, EC 5.1.3.9
   N-Acetyl-D-glucosamine 6-phosphate <=> N-Acetylmannosamine 6-phosphate  (cytosol)
   Genes: NOEMGP_18040
2. N-Acyl-D-glucosamine 6-phosphate 2-epimerase, EC 5.1.3.9
   N-Acyl-D-mannosamine 6-phosphate <=> N-Acyl-D-glucosamine 6-phosphate  (cytosol)
   Genes: NOEMGP_18040
Subsystem: N-acetylneuraminate and N-acetylmannosamine degradation I

1. dTTP:alpha-D-glucose-1-phosphate thymidylyltransferase, EC 2.7.7.24
   Glucose-1-phosphate + TTP <=> PPi + dTDPglucose  (cytosol)
   Genes: NOEMGP_04110 or NOEMGP_10780
2. dTDPglucose 4,6-hydro-lyase, EC 4.2.1.46
   dTDPglucose => H2O + dTDP-4-oxo-6-deoxy-D-glucose  (cytosol)
   Genes: NOEMGP_04105 or NOEMGP_10775
Subsystem: dTDP-D-forosamine biosynthesis

1. dTTP:alpha-D-glucose-1-phosphate thymidylyltransferase, EC 2.7.7.24
   Glucose-1-phosphate + TTP <=> PPi + dTDPglucose  (cytosol)
   Genes: NOEMGP_04110 or NOEMGP_10780
2. dTDPglucose 4,6-hydro-lyase, EC 4.2.1.46
   dTDPglucose => H2O + dTDP-4-oxo-6-deoxy-D-glucose  (cytosol)
   Genes: NOEMGP_04105 or NOEMGP_10775
Subsystem: dTDP-3-acetamido-alpha-D-fucose biosynthesis

1. dTTP:alpha-D-glucose-1-phosphate thymidylyltransferase, EC 2.7.7.24
   Glucose-1-phosphate + TTP <=> PPi + dTDPglucose  (cytosol)
   Genes: NOEMGP_04110 or NOEMGP_10780
2. dTDPglucose 4,6-hydro-lyase, EC 4.2.1.46
   dTDPglucose => H2O + dTDP-4-oxo-6-deoxy-D-glucose  (cytosol)
   Genes: NOEMGP_04105 or NOEMGP_10775
Subsystem: dTDP-D-olivose, dTDP-D-oliose and dTDP-D-mycarose biosynthesis

1. dTTP:alpha-D-glucose-1-phosphate thymidylyltransferase, EC 2.7.7.24
   Glucose-1-phosphate + TTP <=> PPi + dTDPglucose  (cytosol)
   Genes: NOEMGP_04110 or NOEMGP_10780
2. dTDPglucose 4,6-hydro-lyase, EC 4.2.1.46
   dTDPglucose => H2O + dTDP-4-oxo-6-deoxy-D-glucose  (cytosol)
   Genes: NOEMGP_04105 or NOEMGP_10775
Subsystem: dTDP-L-olivose biosynthesis

1. dTTP:alpha-D-glucose-1-phosphate thymidylyltransferase, EC 2.7.7.24
   Glucose-1-phosphate + TTP <=> PPi + dTDPglucose  (cytosol)
   Genes: NOEMGP_04110 or NOEMGP_10780
2. dTDPglucose 4,6-hydro-lyase, EC 4.2.1.46
   dTDPglucose => H2O + dTDP-4-oxo-6-deoxy-D-glucose  (cytosol)
   Genes: NOEMGP_04105 or NOEMGP_10775
Subsystem: dTDP-L-mycarose biosynthesis

1. dTTP:alpha-D-glucose-1-phosphate thymidylyltransferase, EC 2.7.7.24
   Glucose-1-phosphate + TTP <=> PPi + dTDPglucose  (cytosol)
   Genes: NOEMGP_04110 or NOEMGP_10780
2. dTDPglucose 4,6-hydro-lyase, EC 4.2.1.46
   dTDPglucose => H2O + dTDP-4-oxo-6-deoxy-D-glucose  (cytosol)
   Genes: NOEMGP_04105 or NOEMGP_10775
Subsystem: dTDP-L-megosamine biosynthesis

1. dTTP:alpha-D-glucose-1-phosphate thymidylyltransferase, EC 2.7.7.24
   Glucose-1-phosphate + TTP <=> PPi + dTDPglucose  (cytosol)
   Genes: NOEMGP_04110 or NOEMGP_10780
2. dTDPglucose 4,6-hydro-lyase, EC 4.2.1.46
   dTDPglucose => H2O + dTDP-4-oxo-6-deoxy-D-glucose  (cytosol)
   Genes: NOEMGP_04105 or NOEMGP_10775
Subsystem: dTDP-4-O-demethyl-beta-L-noviose biosynthesis

1. dTTP:alpha-D-glucose-1-phosphate thymidylyltransferase, EC 2.7.7.24
   Glucose-1-phosphate + TTP <=> PPi + dTDPglucose  (cytosol)
   Genes: NOEMGP_04110 or NOEMGP_10780
2. dTDPglucose 4,6-hydro-lyase, EC 4.2.1.46
   dTDPglucose => H2O + dTDP-4-oxo-6-deoxy-D-glucose  (cytosol)
   Genes: NOEMGP_04105 or NOEMGP_10775
Subsystem: dTDP-D-beta-fucofuranose biosynthesis

1. dTTP:alpha-D-glucose-1-phosphate thymidylyltransferase, EC 2.7.7.24
   Glucose-1-phosphate + TTP <=> PPi + dTDPglucose  (cytosol)
   Genes: NOEMGP_04110 or NOEMGP_10780
2. dTDPglucose 4,6-hydro-lyase, EC 4.2.1.46
   dTDPglucose => H2O + dTDP-4-oxo-6-deoxy-D-glucose  (cytosol)
   Genes: NOEMGP_04105 or NOEMGP_10775
Subsystem: dTDP-N-acetylthomosamine biosynthesis

1. dTTP:alpha-D-glucose-1-phosphate thymidylyltransferase, EC 2.7.7.24
   Glucose-1-phosphate + TTP <=> PPi + dTDPglucose  (cytosol)
   Genes: NOEMGP_04110 or NOEMGP_10780
2. dTDPglucose 4,6-hydro-lyase, EC 4.2.1.46
   dTDPglucose => H2O + dTDP-4-oxo-6-deoxy-D-glucose  (cytosol)
   Genes: NOEMGP_04105 or NOEMGP_10775
Subsystem: dTDP-3-acetamido-3,6-dideoxy-alpha-D-glucose biosynthesis

1. dTTP:alpha-D-glucose-1-phosphate thymidylyltransferase, EC 2.7.7.24
   Glucose-1-phosphate + TTP <=> PPi + dTDPglucose  (cytosol)
   Genes: NOEMGP_04110 or NOEMGP_10780
2. dTDPglucose 4,6-hydro-lyase, EC 4.2.1.46
   dTDPglucose => H2O + dTDP-4-oxo-6-deoxy-D-glucose  (cytosol)
   Genes: NOEMGP_04105 or NOEMGP_10775
Subsystem: dTDP-6-deoxy-alpha-D-allose biosynthesis

1. dTTP:alpha-D-glucose-1-phosphate thymidylyltransferase, EC 2.7.7.24
   Glucose-1-phosphate + TTP <=> PPi + dTDPglucose  (cytosol)
   Genes: NOEMGP_04110 or NOEMGP_10780
2. dTDPglucose 4,6-hydro-lyase, EC 4.2.1.46
   dTDPglucose => H2O + dTDP-4-oxo-6-deoxy-D-glucose  (cytosol)
   Genes: NOEMGP_04105 or NOEMGP_10775
Subsystem: dTDP-alpha-D-mycaminose biosynthesis

1. dTTP:alpha-D-glucose-1-phosphate thymidylyltransferase, EC 2.7.7.24
   Glucose-1-phosphate + TTP <=> PPi + dTDPglucose  (cytosol)
   Genes: NOEMGP_04110 or NOEMGP_10780
2. dTDPglucose 4,6-hydro-lyase, EC 4.2.1.46
   dTDPglucose => H2O + dTDP-4-oxo-6-deoxy-D-glucose  (cytosol)
   Genes: NOEMGP_04105 or NOEMGP_10775
Subsystem: dTDP-beta-L-4-epi-vancosamine biosynthesis

1. dTTP:alpha-D-glucose-1-phosphate thymidylyltransferase, EC 2.7.7.24
   Glucose-1-phosphate + TTP <=> PPi + dTDPglucose  (cytosol)
   Genes: NOEMGP_04110 or NOEMGP_10780
2. dTDPglucose 4,6-hydro-lyase, EC 4.2.1.46
   dTDPglucose => H2O + dTDP-4-oxo-6-deoxy-D-glucose  (cytosol)
   Genes: NOEMGP_04105 or NOEMGP_10775
Subsystem: dTDP-beta-L-digitoxose biosynthesis

1. dTTP:alpha-D-glucose-1-phosphate thymidylyltransferase, EC 2.7.7.24
   Glucose-1-phosphate + TTP <=> PPi + dTDPglucose  (cytosol)
   Genes: NOEMGP_04110 or NOEMGP_10780
2. dTDPglucose 4,6-hydro-lyase, EC 4.2.1.46
   dTDPglucose => H2O + dTDP-4-oxo-6-deoxy-D-glucose  (cytosol)
   Genes: NOEMGP_04105 or NOEMGP_10775
Subsystem: dTDP-D-ravidosamine and dTDP-4-acetyl-D-ravidosamine biosynthesis

1. dTTP:alpha-D-glucose-1-phosphate thymidylyltransferase, EC 2.7.7.24
   Glucose-1-phosphate + TTP <=> PPi + dTDPglucose  (cytosol)
   Genes: NOEMGP_04110 or NOEMGP_10780
2. dTDPglucose 4,6-hydro-lyase, EC 4.2.1.46
   dTDPglucose => H2O + dTDP-4-oxo-6-deoxy-D-glucose  (cytosol)
   Genes: NOEMGP_04105 or NOEMGP_10775
Subsystem: dTDP-L-daunosamine biosynthesis